One subsystem of SRR9206497.asm1 (Gibbons-Lab/2021_microbiome_course_data), a genome-scale metabolic model of an organism or community that the file does not name: 32 reactions and 18 genes.
The model file names no subsystems; reactions are grouped by the subsystem or pathway that their identifiers have in BiGG, VMH, KEGG or MetaCyc, so a group may be only a fragment of its pathway.

reaction | equation | compartment | EC | gene rule | PMID
L arabinitol transport via passive diffusion | L Arabinitol [extracellular space] ⇌ L Arabinitol [cytosol] | several | - | - | -
Acetaldehyde reversible transport | Acetaldehyde [extracellular space] ⇌ Acetaldehyde [cytosol] | several | - | none (spontaneous) | -
Transport of N-Acetyl-L-Glutamate, Diffusion | N-Acetyl-L-glutamate [cytosol] ⇌ N-Acetyl-L-glutamate [extracellular space] | several | - | - | -
Alanine-Sodium symporter | L-Alanine [extracellular space] + Sodium [extracellular space] → L-Alanine [cytosol] + Sodium [cytosol] | several | - | k141_72_10 | -
L-asparagine transport in via sodium symport | L-Asparagine [extracellular space] + Sodium [extracellular space] → L-Asparagine [cytosol] + Sodium [cytosol] | several | - | k141_72_10 | -
Benzoate transport (diffusion) | Benzoate [extracellular space] ⇌ Benzoate [cytosol] | several | - | none (spontaneous) | -
CAATPS | ATP [cytosol] + 2 Calcium [cytosol] + H2O [cytosol] → ADP [cytosol] + 2 Calcium [extracellular space] + H+ [extracellular space] + Phosphate [cytosol] | several | - | k141_45_22 | -
CO2 transporter via diffusion | CO2 [extracellular space] ⇌ CO2 [cytosol] | several | - | k141_76_100 (can also be spontaneous) | -
Deoxyribose transport via ABC system | ATP [cytosol] + Deoxyribose [extracellular space] + H2O [cytosol] → ADP [cytosol] + Deoxyribose [cytosol] + H+ [cytosol] + Phosphate [cytosol] | several | - | k141_69_22 | -
Ethanolamine transport via diffusion  extracellular | Ethanolamine [extracellular space] ⇌ Ethanolamine [cytosol] | several | - | - | -
Iron  II  transport | Fe2+ [extracellular space] → Fe2+ [cytosol] | several | - | k141_32_8 or k141_60_4 or k141_69_39 | -
Glycoaldehydye reversible transport | Glycolaldehyde [extracellular space] ⇌ Glycolaldehyde [cytosol] | several | - | - | -
D-glucose transport in via proton symport | D-Glucose [extracellular space] + H+ [extracellular space] → D-Glucose [cytosol] + H+ [cytosol] | several | - | k141_37_2 | -
Glyceraldehyde facilitated diffusion | D-Glyceraldehyde [extracellular space] ⇌ D-Glyceraldehyde [cytosol] | several | - | k141_76_100 | -
Glycolate transport via diffusion | Glycolate [extracellular space] ⇌ Glycolate [cytosol] | several | - | - | -
Glycerol transport via channel | Glycerol [cytosol] ⇌ Glycerol [extracellular space] | several | - | k141_76_100 | -
Glycine transport via sodium symport | Glycine [extracellular space] + Sodium [extracellular space] → Glycine [cytosol] + Sodium [cytosol] | several | - | k141_72_10 | -
Guanine transport | Guanine [extracellular space] ⇌ Guanine [cytosol] | several | - | k141_42_146 | -
H2O transport via diffusion | H2O [extracellular space] ⇌ H2O [cytosol] | several | - | k141_76_100 (can also be spontaneous) | -
Potassium reversible transport  via proton symport | H+ [extracellular space] + Potassium [extracellular space] → H+ [cytosol] + Potassium [cytosol] | several | - | k141_55_71 | -
Lactose transport via proton symport | H+ [extracellular space] + Lactose [extracellular space] → H+ [cytosol] + Lactose [cytosol] | several | - | - | -
D mannose transport in via proton symport | H+ [extracellular space] + D-Mannose [extracellular space] → H+ [cytosol] + D-Mannose [cytosol] | several | - | k141_61_55 | -
Sodium proton antiporter  HNA is 11 | H+ [extracellular space] + Sodium [cytosol] → H+ [cytosol] + Sodium [extracellular space] | several | - | k141_104_29 or k141_31_14 or k141_48_14 or k141_70_9 | -
Nicotinamide acid uptake | Nicotinamide [extracellular space] ⇌ Nicotinamide [cytosol] | several | - | - | -
NO transport (diffusion) | Nitric oxide [extracellular space] ⇌ Nitric oxide [cytosol] | several | - | - | -
Octadecenoate  n C181  transport in via uniport | Octadecenoate (n-C18:1) [extracellular space] ⇌ Octadecenoate (n-C18:1) [cytosol] | several | - | - | -
Heme transport | Protoheme [extracellular space] ⇌ Protoheme [cytosol] | several | - | - | -
Spermidine transport in via proton antiport | H+ [extracellular space] + Spermidine [cytosol] → H+ [cytosol] + Spermidine [extracellular space] | several | - | k141_37_2 | -
Succinate transport via proton symport | H+ [extracellular space] + Succinate [extracellular space] → H+ [cytosol] + Succinate [cytosol] | several | - | k141_32_12 | -
Thymine reversible transport via facilated diffusion | Thymine [extracellular space] ⇌ Thymine [cytosol] | several | - | k141_42_146 | -
Uracil transport via facilated diffusion | Uracil [extracellular space] ⇌ Uracil [cytosol] | several | - | k141_31_15 or k141_42_146 | -
Urea transport via facilitate diffusion | Urea [extracellular space] ⇌ Urea [cytosol] | several | - | k141_76_100 or k141_78_7 | -

Subsystem: Transport, extracellular